Geraniol degradation in Polaromonas naphthalenivorans (strain CJ2)
Subsystem of Path2Models BMID000000141582, a genome-scale metabolic model of Polaromonas naphthalenivorans (strain CJ2). It holds 5 reactions and 11 genes.
The model assigns no subsystems; reactions are grouped by the KEGG pathway of their KEGG reaction, so a group may be only a fragment of its pathway. Arrows are two-way because the pipeline did not curate directions.

- CoA + 5-methyl-3-oxo-4-hexenoyl-CoA <=> acetyl-CoA(4-) + 3-methylbut-2-enoyl-CoA in the intracellular. 3-methylcrotonyl-CoA:acetyl-CoA C-acyltransferase (EC 2.3.1.16), encoded by Pnap_3474. KEGG R08095.
- CoA + 7-methyl-3-oxooct-6-enoyl-CoA OK <=> acetyl-CoA(4-) + 5-methylhex-4-enoyl-CoA in the intracellular. 7-methyl-3-oxo-6-octenoyl-CoA:acetyl-CoA C-acyltransferase (EC 2.3.1.-, 2.3.1.16), encoded by Pnap_3474. KEGG R08091.
- FADH2 + (2E)-5-methylhexa-2,4-dienoyl-CoA <=> 5-methylhex-4-enoyl-CoA + FAD in the intracellular. R08092 (EC 1.3.99.-), encoded by Pnap_0459 or Pnap_1225 or Pnap_3224 or Pnap_3225 or Pnap_3285 or Pnap_3477. KEGG R08092.
- H2O + (2E)-5-methylhexa-2,4-dienoyl-CoA <=> 3-hydroxy-5-methylhex-4-enoyl-CoA in the intracellular. 3-hydroxy-5-methylhex-4-enoyl-CoA hydro-lyase (EC 4.2.1.-, 4.2.1.17), encoded by Pnap_3369. KEGG R08093.
- 4 H(+) + acetate + 7-methyl-3-oxooct-6-enoyl-CoA OK <=> 4 H(+) + 3-hydroxy-3-(4-methylpent-3-en-1-yl)glutaryl-CoA(5-) in the intracellular. 3-hydroxy-3-(4-methylpent-3-en-1-yl)glutaryl-CoA acetate-lyase (7-methyl-3-oxooct-6-enoyl-CoA-forming) (EC 4.1.3.26, 4.1.3.4), encoded by Pnap_0477 or Pnap_1123 or Pnap_3506. KEGG R08090.